Cyanoamino acid metabolism in Oscillibacter sp. ER4 / Firmicutes bacterium CAG:129 59 24 (metagenomic species pangenome msp_0763)
Subsystem of Gut microbiome atlas model msp_0763, a genome-scale metabolic model of Oscillibacter sp. ER4 / Firmicutes bacterium CAG:129 59 24 (metagenomic species pangenome msp_0763). It holds 7 reactions.
The model file names no subsystems; reactions are grouped by the subsystem or pathway that their identifiers have in BiGG, VMH, KEGG or MetaCyc, so a group may be only a fragment of its pathway.

1. gamma-Amino-gamma-cyanobutanoate aminohydrolase, EC 3.5.5.1
   NH3 + L-Glutamate → 2 H2O + H+ + 4-Amino-4-cyanobutanoic acid  (cytosol)

2. amygdalin beta-glucosidase, EC 3.2.1.117
   H2O + (R)-Amygdalin → D-Glucose + (R)-Prunasin  (cytosol)

3. (R)-Prunasin beta-D-glucohydrolase, EC 3.2.1.118
   H2O + (R)-Prunasin → D-Glucose + Mandelonitrile  (cytosol)

4. alpha-Aminopropiononitrile aminohydrolase, EC 3.5.5.1
   NH3 + Alanine → 2 H2O + H+ + alpha-Aminopropiononitrile  (cytosol)

5. (5-Glutamyl)-peptide:amino-acid 5-glutamyltransferase, EC 2.3.2.2
   L-Glutamate + L-3-Cyanoalanine ⇌ H2O + gamma-Glutamyl-beta-cyanoalanine  (cytosol)

6. nitrilase, EC 3.5.5.1
   NH3 + L-Alanine → 2 H2O + H+ + alpha-Aminopropiononitrile  (cytosol)

7. gamma-Glutamyl-beta-aminopropiononitrile amidohydrolase, EC 2.3.2.2
   L-Glutamate + 3-Aminopropiononitrile ⇌ H2O + gamma-Glutamyl-3-aminopropiononitrile  (cytosol)